242231.10 (emmamglass/PATHGENN): Metabolism of xenobiotics by cytochrome P450
Organism: Neisseria gonorrhoeae FA 1090
20 reactions and 6 genes.
The model file names no subsystems; reactions are grouped by the subsystem or pathway that their identifiers have in BiGG, VMH, KEGG or MetaCyc, so a group may be only a fragment of its pathway.
Identifiers like std:SPPN_10495 are KEGG genes, often of other species, which seem to stand in for this genome's matching genes.

1. Trichloroethanol:NAD+ oxidoreductase (rxn32682_c), EC 1.1.1.1
   Chloral hydrate + NADH + H+ <-> Trichloroethanol + H2O + NAD  (cytosol)
   Genes: std:SPPN_10495 or ngk:NGK_1317 or ngo:NGO1442 or ngk:NGK_1316

2. glutathione-S-transferase (rxn16246_c), EC 2.5.1.18
   2,3-Epoxyaflatoxin B1 + GSH <-> Aflatoxin B1exo-8,9-epoxide-GSH  (cytosol)
   Genes: calo:Cal7507_4477 or pin:Ping_1043

3. 1,1-Dichloroethylene-Epoxide:Glutathione S-(Chloroepoxyethyl)Transferase [2-(S-Glutathionyl)Acetyl-Chloride-Forming] (rxn04895_c), EC 2.5.1.18
   2,2-Dichlorooxirane + GSH <-> 2-(S-Glutathionyl)acetyl chloride + Cl- + H+  (cytosol)
   Genes: calo:Cal7507_4477 or pin:Ping_1043

4. Trichloroethene:Glutathione S-(1,2-Dichlorovinyl)Transferase (rxn04903_c), EC 2.5.1.18
   TCE + GSH <-> DCVG + H+ + Cl-  (cytosol)
   Genes: calo:Cal7507_4477 or pin:Ping_1043

5. 2-(S-Glutathionyl)Acetyl-Chloride:Glutathione 2-(S-Glutathionyl)Acetyltransferase (rxn07181_c), EC 2.5.1.18
   GSH + 2-(S-Glutathionyl)acetyl chloride <-> 2-(S-Glutathionyl)acetyl glutathione + H+ + Cl-  (cytosol)
   Genes: calo:Cal7507_4477 or pin:Ping_1043

6. Chloroacetyl-Chloride:Glutathione S-Chloroacetyltransferase (rxn04896_c), EC 2.5.1.18
   Chloroacetyl chloride + GSH <-> S-(2-Chloroacetyl)glutathione + H+ + Cl-  (cytosol)
   Genes: calo:Cal7507_4477 or pin:Ping_1043

7. 1-Nitro-5-Hydroxy-6-Glutathionyl-5,6-Dihydronaphthalene Glutathione-Lyase (Epoxide-Forming) (rxn04832_c), EC 2.5.1.18
   1-Nitronaphthalene-5,6-oxide + GSH <-> 1-Nitro-5-hydroxy-6-glutathionyl-5,6-dihydronaphthalene  (cytosol)
   Genes: calo:Cal7507_4477 or pin:Ping_1043

8. 1-Nitro-7-Hydroxy-8-Glutathionyl-7,8-Dihydronaphthalene Glutathione-Lyase (Epoxide-Forming) (rxn04830_c), EC 2.5.1.18
   1-Nitronaphthalene-7,8-oxide + GSH <-> 1-Nitro-7-hydroxy-8-glutathionyl-7,8-dihydronaphthalene  (cytosol)
   Genes: calo:Cal7507_4477 or pin:Ping_1043

9. 2,3-Dihydro-2-S-Glutathionyl-3-Hydroxy Bromobenzene Glutathione-Lyase (Epoxide-Forming) (rxn04873_c), EC 2.5.1.18
   Bromobenzene-2,3-oxide + GSH <-> 2,3-Dihydro-2-S-glutathionyl-3-hydroxy bromobenzene  (cytosol)
   Genes: calo:Cal7507_4477 or pin:Ping_1043

10. 7,8-dihydro-7-hydroxy-8-S-glutathionyl-benzo[a]pyrene hydrolase (rxn15652_c), EC 2.5.1.18
   Benzo[a]pyrene-cis-7,8-dihydrodiol + GSH <-> 7,8-Dihydro-7-hydroxy-8-S-glutathionyl-benzo[a]pyrene + H2O  (cytosol)
   Genes: calo:Cal7507_4477 or pin:Ping_1043

11. (1S)-Hydroxy-(2S)-Glutathionyl-1,2-Dihydronaphthalene Glutathione-Lyase (Epoxide-Forming) (rxn04811_c), EC 2.5.1.18
   (1S,2R)-Naphthalene epoxide + GSH <-> (1S)-Hydroxy-(2S)-glutathionyl-1,2-dihydronaphthalene  (cytosol)
   Genes: calo:Cal7507_4477 or pin:Ping_1043

12. S-(2,2-Dichloro-1-Hydroxy)Ethyl-Glutathione 2,2-Dichloroacetaldehyde-Lyase (Glutathione-Forming) (rxn04894_c), EC 2.5.1.18
   2,2-Dichloroacetaldehyde + GSH <-> S-(2,2-Dichloro-1-hydroxy)ethyl glutathione  (cytosol)
   Genes: calo:Cal7507_4477 or pin:Ping_1043

13. 4,5-Dihydro-4-Hydroxy-5-S-Glutathionyl-Benzo[A]Pyrene Glutathione-Lyase (Epoxide-Forming) (rxn04886_c), EC 2.5.1.18
   Benzo[a]pyrene-4,5-oxide + GSH <-> 4,5-Dihydro-4-hydroxy-5-S-glutathionyl-benzo[a]pyrene  (cytosol)
   Genes: calo:Cal7507_4477 or pin:Ping_1043

14. 2-Bromoacetaldehyde:Glutathione S-(Formylmethyl)Transferase (rxn31883_c), EC 2.5.1.18
   2-Bromoacetaldehyde + GSH <-> HBr + S-(Formylmethyl)glutathione + H+  (cytosol)
   Genes: calo:Cal7507_4477 or pin:Ping_1043

15. 1,2-Dibromoethane:Glutathione Ethylenetransferase (rxn32152_c), EC 2.5.1.18
   1,2-Dibromoethane + GSH <-> Glutathione episulfonium ion + H+ + 2 HBr  (cytosol)
   Genes: calo:Cal7507_4477 or pin:Ping_1043

16. (1R)-Glutathionyl-(2R)-Hydroxy-1,2-Dihydronaphthalene Glutathione-Lyase (Epoxide-Forming) (rxn04810_c), EC 2.5.1.18
   GSH + (1S,2R)-Naphthalene epoxide <-> (1R)-Glutathionyl-(2R)-hydroxy-1,2-dihydronaphthalene  (cytosol)
   Genes: calo:Cal7507_4477 or pin:Ping_1043

17. 3,4-Dihydro-3-Hydroxy-4-S-Glutathionyl Bromobenzene Glutathione-Lyase (Epoxide-Forming) (rxn04872_c), EC 2.5.1.18
   Bromobenzene-3,4-oxide + GSH <-> 3,4-Dihydro-3-hydroxy-4-S-glutathionyl bromobenzene  (cytosol)
   Genes: calo:Cal7507_4477 or pin:Ping_1043

18. 1-Nitro-5-Glutathionyl-6-Hydroxy-5,6-Dihydronaphthalene Glutathione-Lyase (Epoxide-Forming) (rxn04833_c), EC 2.5.1.18
   GSH + 1-Nitronaphthalene-5,6-oxide <-> 1-Nitro-5-glutathionyl-6-hydroxy-5,6-dihydronaphthalene  (cytosol)
   Genes: calo:Cal7507_4477 or pin:Ping_1043

19. (1R)-Hydroxy-(2R)-Glutathionyl-1,2-Dihydronaphthalene Glutathione-Lyase (Epoxide-Forming) (rxn04809_c), EC 2.5.1.18
   (1R,2S)-Naphthalene epoxide + GSH <-> (1R)-Hydroxy-(2R)-glutathionyl-1,2-dihydronaphthalene  (cytosol)
   Genes: calo:Cal7507_4477 or pin:Ping_1043

20. 1-Nitro-7-Glutathionyl-8-Hydroxy-7,8-Dihydronaphthalene Glutathione-Lyase (Epoxide-Forming) (rxn04831_c), EC 2.5.1.18
   GSH + 1-Nitronaphthalene-7,8-oxide <-> 1-Nitro-7-glutathionyl-8-hydroxy-7,8-dihydronaphthalene  (cytosol)
   Genes: calo:Cal7507_4477 or pin:Ping_1043